glycolysis II (from fructose 6-phosphate) in Bacteroides caecimuris
Subsystem of I48 (AGStecher/OMM12-Resource), a genome-scale metabolic model of Bacteroides caecimuris. It holds 39 reactions and 10 genes.

reaction | equation | compartment | EC | gene rule | PMID
rxn00459_c0: 2-phospho-D-glycerate hydro-lyase (phosphoenolpyruvate-forming) | 2-Phospho-D-glycerate <=> H2O + Phosphoenolpyruvate | cytosol | 4.2.1.11 | QQR18251_1 | -
rxn00148_c0: ATP:pyruvate 2-O-phosphotransferase | H+ + ADP + Phosphoenolpyruvate => Pyruvate + ATP | cytosol | 2.7.1.40 | QQR15969_1 | -
rxn00147_c0: ATP:pyruvate,water phosphotransferase | Pyruvate + H2O + ATP => 3 H+ + Phosphate + AMP + Phosphoenolpyruvate | cytosol | 2.7.9.2 | - | -
rxn00304_c0: GTP:pyruvate 2-O-phosphotransferase | H+ + Phosphoenolpyruvate + GDP => Pyruvate + GTP | cytosol | 2.7.1.40 | QQR15969_1 | -
rxn00411_c0: CTP:pyruvate 2-O-phosphotransferase | H+ + Phosphoenolpyruvate + CDP => Pyruvate + CTP | cytosol | 2.7.1.40 | QQR15969_1 | -
rxn00554_c0: CTP:D-fructose-6-phosphate 1-phosphotransferase | CTP + D-fructose-6-phosphate => H+ + CDP + D-fructose-1,6-bisphosphate | cytosol | 2.7.1.11 | QQR15664_1 or QQR16650_1 | -
rxn00549_c0: D-Fructose-1,6-bisphosphate 1-phosphohydrolase | H2O + D-fructose-1,6-bisphosphate => Phosphate + D-fructose-6-phosphate | cytosol | 3.1.3.11 | QQR17786_1 | -
rxn00545_c0: ATP:D-fructose-6-phosphate 1-phosphotransferase | ATP + D-fructose-6-phosphate => H+ + ADP + D-fructose-1,6-bisphosphate | cytosol | 2.7.1.11 | QQR15664_1 or QQR16650_1 | -
rxn00786_c0: D-fructose-1,6-bisphosphate D-glyceraldehyde-3-phosphate-lyase (glycerone-phosphate-forming) | D-fructose-1,6-bisphosphate <=> Glycerone-phosphate + Glyceraldehyde3-phosphate | cytosol | 4.1.2.13, 4.1.2.7 | QQR16828_1 | -
rxn00747_c0: D-glyceraldehyde-3-phosphate aldose-ketose-isomerase | Glyceraldehyde3-phosphate <=> Glycerone-phosphate | cytosol | 5.3.1.1 | QQR18734_1 | -
rxn01334_c0: Sedoheptulose 1,7-bisphosphate D-glyceraldehyde-3-phosphate-lyase | Sedoheptulose 1,7-bisphosphate <=> Glycerone-phosphate + D-Erythrose4-phosphate | cytosol | 4.1.2.13, 4.1.2.7 | QQR16828_1 | -
rxn01870_c0: D-Fructose 1-phosphate D-glyceraldehyde-3-phosphate-lyase | D-fructose-1-phosphate <=> Glycerone-phosphate + D-Glyceraldehyde | cytosol | 4.1.2.13, 4.1.2.7 | QQR16828_1 | -
rxn15116_c0: beta-D-fructose-1,6-bisphosphate D-glyceraldehyde-3-phosphate-lyase (glycerone-phosphate-forming) | 1,6-di-O-phosphonato-beta-D-fructofuranose <=> Glycerone-phosphate + Glyceraldehyde3-phosphate | cytosol | 4.1.2.13, 4.1.2.7 | QQR16828_1 | -
rxn00781_c0: D-Glyceraldehyde-3-phosphate:NAD+ oxidoreductase(phosphorylating) | Phosphate + NAD + Glyceraldehyde3-phosphate <=> H+ + NADH + 1,3-Bisphospho-D-glycerate | cytosol | 1.2.1.12 | QQR18538_1 | -
rxn01100_c0: ATP:3-phospho-D-glycerate 1-phosphotransferase | ATP + 3-Phosphoglycerate <=> ADP + 1,3-Bisphospho-D-glycerate | cytosol | 2.7.2.3 | QQR16845_1 | -
rxn00556_c0: UTP:D-fructose-6-phosphate 1-phosphotransferase | UTP + D-fructose-6-phosphate => H+ + UDP + D-fructose-1,6-bisphosphate | cytosol | 2.7.1.11 | QQR15664_1 or QQR16650_1 | -
rxn00557_c0: ITP:D-fructose-6-phosphate 1-phosphotransferase | ITP + D-fructose-6-phosphate => H+ + IDP + D-fructose-1,6-bisphosphate | cytosol | 2.7.1.11 | QQR15664_1 or QQR16650_1 | -
rxn00517_c0: ITP:pyruvate 2-O-phosphotransferase | H+ + Phosphoenolpyruvate + IDP => Pyruvate + ITP | cytosol | 2.7.1.40 | QQR15969_1 | -
rxn01348_c0: ITP:Sedoheptulose 7-phosphate 1-phosphotransferase | ITP + Sedoheptulose7-phosphate => H+ + IDP + Sedoheptulose 1,7-bisphosphate | cytosol | 2.7.1.11 | QQR15664_1 or QQR16650_1 | -
rxn02317_c0: ITP:D-Tagatose 6-phosphate 1-phosphotransferase | ITP + D-Tagatose 6-phosphate => H+ + IDP + D-Tagatose 1,6-biphosphate | cytosol | 2.7.1.11 | QQR15664_1 or QQR16650_1 | -
rxn15066_c0: ITP:D-fructose-6-phosphate 1-phosphotransferase | ITP + 6-O-phosphonato-beta-D-fructofuranose => H+ + IDP + 1,6-di-O-phosphonato-beta-D-fructofuranose | cytosol | 2.7.1.11 | QQR15664_1 or QQR16650_1 | -
rxn15494_c0: beta-D-Fructose 1,6-bisphosphate 1-phosphohydrolase | H2O + 1,6-di-O-phosphonato-beta-D-fructofuranose => Phosphate + 6-O-phosphonato-beta-D-fructofuranose | cytosol | 3.1.3.11 | QQR17786_1 | -
rxn15063_c0: CTP:D-fructose-6-phosphate 1-phosphotransferase | CTP + 6-O-phosphonato-beta-D-fructofuranose => H+ + CDP + 1,6-di-O-phosphonato-beta-D-fructofuranose | cytosol | 2.7.1.11 | QQR15664_1 or QQR16650_1 | -
rxn33589_c0: Fructose-bisphosphatase | H2O + 1,6-di-O-phosphonato-beta-D-fructofuranose => Phosphate + D-fructose-6-phosphate | cytosol | 3.1.3.11 | QQR17786_1 | -
rxn15065_c0: UTP:D-fructose-6-phosphate 1-phosphotransferase | UTP + 6-O-phosphonato-beta-D-fructofuranose => H+ + UDP + 1,6-di-O-phosphonato-beta-D-fructofuranose | cytosol | 2.7.1.11 | QQR15664_1 or QQR16650_1 | -
rxn15493_c0: ATP:D-fructose-6-phosphate 1-phosphotransferase | ATP + 6-O-phosphonato-beta-D-fructofuranose => H+ + ADP + 1,6-di-O-phosphonato-beta-D-fructofuranose | cytosol | 2.7.1.11 | QQR15664_1 or QQR16650_1 | -
rxn01346_c0: CTP:Sedoheptulose 7-phosphate 1-phosphotransferase | CTP + Sedoheptulose7-phosphate => H+ + CDP + Sedoheptulose 1,7-bisphosphate | cytosol | 2.7.1.11 | QQR15664_1 or QQR16650_1 | -
rxn02315_c0: CTP:D-Tagatose 6-phosphate 1-phosphotransferase | CTP + D-Tagatose 6-phosphate => H+ + CDP + D-Tagatose 1,6-biphosphate | cytosol | 2.7.1.11 | QQR15664_1 or QQR16650_1 | -
rxn00460_c0: UTP:pyruvate 2-O-phosphotransferase | H+ + UDP + Phosphoenolpyruvate => Pyruvate + UTP | cytosol | 2.7.1.40 | QQR15969_1 | -
rxn01347_c0: UTP:Sedoheptulose 7-phosphate 1-phosphotransferase | UTP + Sedoheptulose7-phosphate => H+ + UDP + Sedoheptulose 1,7-bisphosphate | cytosol | 2.7.1.11 | QQR15664_1 or QQR16650_1 | -
rxn02316_c0: UTP:D-Tagatose 6-phosphate 1-phosphotransferase | UTP + D-Tagatose 6-phosphate => H+ + UDP + D-Tagatose 1,6-biphosphate | cytosol | 2.7.1.11 | QQR15664_1 or QQR16650_1 | -
rxn00840_c0: dATP:pyruvate 2-O-phosphotransferase | H+ + Phosphoenolpyruvate + dADP => Pyruvate + dATP | cytosol | 2.7.1.40 | QQR15969_1 | -
rxn01354_c0: dGTP:pyruvate 2-O-phosphotransferase | H+ + Phosphoenolpyruvate + dGDP => Pyruvate + dGTP | cytosol | 2.7.1.40 | QQR15969_1 | -
rxn01667_c0: NTP:pyruvate O2-phosphotransferase | H+ + Phosphoenolpyruvate + NDP => Pyruvate + NTP | cytosol | 2.7.1.40 | QQR15969_1 | -
rxn01104_c0: 2,3-bisphospho-D-glycerate 2-phosphohydrolase | H2O + DPG => 2 H+ + Phosphate + 3-Phosphoglycerate | cytosol | 5.4.2.11, 3.1.3.13 | - | -
rxn01106_c0: 2-Phospho-D-glycerate 2,3-phosphomutase | 2-Phospho-D-glycerate <=> 3-Phosphoglycerate | cytosol | 5.4.2.12 | QQR19112_1 | -
rxn01343_c0: ATP:Sedoheptulose 7-phosphate 1-phosphotransferase | ATP + Sedoheptulose7-phosphate => H+ + ADP + Sedoheptulose 1,7-bisphosphate | cytosol | 2.7.1.11 | QQR15664_1 or QQR16650_1 | -
rxn02314_c0: ATP:D-tagatose-6-phosphate 1-phosphotransferase | ATP + D-Tagatose 6-phosphate => H+ + ADP + D-Tagatose 1,6-biphosphate | cytosol | 2.7.1.11 | QQR15664_1 or QQR16650_1 | -
rxn02936_c0: 3-Phospho-D-erythronate hydro-lyase | 3-Phospho-D-erythronate <=> H2O + Phosphoenol-4-deoxy-3-tetrulosonate | cytosol | 4.2.1.11 | QQR18251_1 | -